Cardiolipin Biosynthesis CL(15:1(11Z)/15:1(11Z)/16:1(9Z)/24:0) (SMP0011008, PW011866)

Organism: Saccharomyces cerevisiae
Category: Metabolic

Description:
The biosynthesis of cardiolipin (CL) begins in the endoplasmic reticulum. Glycerone phosphate interacts with an NADPH resulting in the release of NADP and glycerol 3-phosphate. Glycerol 3-phosphate reacts with glycerol-3-phosphate O-acyltransferase resulting in the release of 1-acyl-sn-glycerol 3-phosphate (lysophosphatidic acid or LysoPA). The resulting compound reacts with an acyl-CoA via lysophosphatidate acyltransferase, resulting in the release of a phosphatidic acid (PA or 1,2-diacyl-sn-glycerol 3-phosphate). Phosphatidic acid is transported to the mitochondrial outer membrane. Once in, it gets transported into the mitochondrial inner membrane. The phosphatidic acid reacts with cytidine triphosphate through a phosphatidate cytidyltransferase resulting in the release of a CDP-diacylglycerol (CDP-DG). The resulting compound reacts with a glycerol 3-phosphate through a CDP-diacylglycerol-glycerol-3-phosphate 3-phosphatidyltransferase resulting in the release of cytidine monophosphate and phosphatidylglycerophosphate (PGP). PGP reacts with phosphatidylglycerophosphatase GEP4 resulting in the release of phosphatidylglycerol (PG). PG reacts with a CDP-DG through a cardiolipin synthase resulting in the release of CL and cytidine monophosphate. Cardiolipin remodelling begins with the removal of an acyl chain to form 1-monolysocardiolipin (1-MLCL) via the lipase Cld1p. This is followed by the enzyme Taz1p transferring an acyl chain from a phospholipid (e.g. phosphatidylcholine) to reform cardiolipin.

Proteins:
Glycerol-3-phosphate O-acyltransferase 2 (GPT2, P36148); Glycerol-3-phosphate O-acyltransferase 1 (SCT1, P32784); acyl-CoA:lyso-phospholipid acyltransferase (ALE1, Q08548); Probable 1-acyl-sn-glycerol-3-phosphate acyltransferase (SLC1, P33333); Lipase 4 (TGL4, P36165); Lysophosphatidic acid:oleoyl-CoA acyltransferase 1 (LOA1, Q06508); Lipase 5 (TGL5, Q12043); CDP-diacylglycerol--glycerol-3-phosphate 3-phosphatidyltransferase (PGS1, P25578); Phosphatidate cytidylyltransferase, mitochondrial (TAM41, P53230); Phosphatidylglycerophosphatase GEP4, mitochondrial (GEP4, P38812); Protein UPS1, mitochondrial (UPS1, Q05776); Mitochondrial distribution and morphology protein 34 (MDM34, P53083); Phosphatidate cytidylyltransferase (CDS1, P38221); Mitochondrial distribution and morphology protein 35 (MDM35, O60200); Maintenance of mitochondrial morphology protein 1 (MMM1, P41800); Mitochondrial distribution and morphology protein 10 (MDM10, P18409); Mitochondrial distribution and morphology protein 12 (MDM12, Q92328); Cardiolipin synthase (CMP-forming) (CRD1, Q07560); lipase Cldp1 (CENPK1137D_3078, N1P9W4); transacylase Taz1p (CENPK1137D_1833, N1NWI7)

Metabolites:
(2E)-Hexadecenoyl-CoA; 1-MLCL(0:0/16:0/16:0/16:0); 1-palmitoylglycerol 3-phosphate; 2-MLCL(16:0/16:0/16:0/0:0); CDP-DG(15:1(11Z)/15:1(11Z)); CDP-DG(16:1(9Z)/24:0); CL(15:1(11Z)/15:1(11Z)/16:1(9Z)/24:0); Coenzyme A; Cytidine monophosphate; Cytidine triphosphate; Glycerol 3-phosphate; Glycerone phosphate; Hydrogen Ion; NADP; NADPH; PA(15:1(11Z)/15:1(11Z)); PG(15:1(11Z)/15:1(11Z)); PGP(15:1(11Z)/15:1(11Z)); Palmityl-CoA; Phosphate; Pyrophosphate; Water

Reactions:
1. Hydrogen Ion + Glycerone phosphate + NADPH => NADP + Glycerol 3-phosphate
2. (2E)-Hexadecenoyl-CoA + Glycerol 3-phosphate => Coenzyme A + 1-palmitoylglycerol 3-phosphate; catalyst: Glycerol-3-phosphate O-acyltransferase (GPT2, SCT1)
3. Palmityl-CoA + 1-palmitoylglycerol 3-phosphate => Coenzyme A + PA(15:1(11Z)/15:1(11Z)); catalyst: oleoyl-CoA: lysophosphatidate acyltransferase (LOA1, ALE1, TGL4, SLC1, TGL5)
4. Transport: PA(15:1(11Z)/15:1(11Z)) [Mitochondrial Outer Membrane] => PA(15:1(11Z)/15:1(11Z)) [Inner Membrane]; transporter: Ups1/Mdm35p heterodimer (UPS1, MDM35)
5. Transport: PA(15:1(11Z)/15:1(11Z)) [Endoplasmic Reticulum] => PA(15:1(11Z)/15:1(11Z)) [Mitochondrial Outer Membrane]; transporter: ERMES COMPLEX (MMM1, MDM12, MDM10, MDM34)
6. Cytidine triphosphate + PA(15:1(11Z)/15:1(11Z)) + Hydrogen Ion => CDP-DG(15:1(11Z)/15:1(11Z)) + Pyrophosphate; catalyst: Phosphatidate cytidylyltransferase (CDS1, TAM41); EC 2.7.7.41
7. CDP-DG(15:1(11Z)/15:1(11Z)) + Glycerol 3-phosphate => Cytidine monophosphate + Hydrogen Ion + PGP(15:1(11Z)/15:1(11Z)); catalyst: CDP-diacylglycerol--glycerol-3-phosphate 3-phosphatidyltransferase (PGS1); EC 2.7.8.5
8. Water + PGP(15:1(11Z)/15:1(11Z)) => PG(15:1(11Z)/15:1(11Z)) + Phosphate; catalyst: Phosphatidylglycerophosphatase GEP4, mitochondrial (GEP4); EC 3.1.3.27
9. PG(15:1(11Z)/15:1(11Z)) + CDP-DG(16:1(9Z)/24:0) => Cytidine monophosphate + Hydrogen Ion + CL(15:1(11Z)/15:1(11Z)/16:1(9Z)/24:0); catalyst: Cardiolipin synthase (CMP-forming) (CRD1); EC 2.7.8.41
10. CL(15:1(11Z)/15:1(11Z)/16:1(9Z)/24:0) => CL(15:1(11Z)/15:1(11Z)/16:1(9Z)/24:0) (the change is not specified)
11. CL(15:1(11Z)/15:1(11Z)/16:1(9Z)/24:0) => 1-MLCL(0:0/16:0/16:0/16:0); catalyst: lipase Cldp1 (CENPK1137D_3078)
12. 1-MLCL(0:0/16:0/16:0/16:0) => 2-MLCL(16:0/16:0/16:0/0:0)
13. 2-MLCL(16:0/16:0/16:0/0:0) => 2-MLCL(16:0/16:0/16:0/0:0) (the change is not specified)
14. 2-MLCL(16:0/16:0/16:0/0:0) => CL(15:1(11Z)/15:1(11Z)/16:1(9Z)/24:0); catalyst: transacylase Taz1p (CENPK1137D_1833)